Cell wall biosynthesis in Shigella flexneri 2002017
Subsystem of AGORA2 Shigella flexneri 2002017, a genome-scale metabolic model of Shigella flexneri 2002017, version 2.01. It holds 37 reactions and 24 genes.

- CMP + 2 H+ + Plasmenylethanolamine ⇌ 1-Alkenyl-2-acylglycerol + CDP-ethanolamine(1-) in the cytosol. R07384, encoded by g.2556.peg.5341. MetaNetX MNXR17268.
- Ethanolamine → Acetaldehyde + Ammonium in the cytosol. Ethanolamine ammonia-lyase (EC 4.3.1.7), encoded by g.2556.peg.838. Rhea 15316; KEGG R00749; MetaNetX MNXR97968.
- Ethanolamine + phosphate → (2-Aminoethyl)phosphonate + Hydrogen peroxide in the cytosol. Ethanolamine phosphorylase (EC 4.99.1.-), encoded by g.2556.peg.3382. MetaNetX MNXR15609.
- Acetyl-CoA + D-Glucosamine 1-phosphate → N-Acetyl-D-glucosamine 1-phosphate + CoA + H+ in the cytosol. glucosamine-1-phosphate N-acetyltransferase (EC 2.3.1.157), encoded by 591020.3.4456_5_4.peg. MetaNetX MNXR2417.
- ATP + Ammonium + Undecaprenyl-diphospho-N-acetylmuramoyl-(N-acetylglucosamine)-L-alanyl-D-glutamyl-L-lysyl-D-alanyl-D-alanine → ADP + H+ + phosphate + Undecaprenyl-diphospho-N-acetylmuramoyl-(N-acetylglucosamine)-L-alanyl-D-glutaminyl-L-lysyl-D-alanyl-D-alanine in the cytosol. glutamine synthetase (uaaAgld) (EC 6.3.1.2), encoded by g.2556.peg.3024. MetaNetX MNXR83019.
- Glycerol 3-phosphate + fa6coa,Iso-C16:0 CoA Isohexadecanoyl-CoA ⇌ 1-hexadecanoyl-sn-glycerol 3-phosphate + CoA in the cytosol. Hexadecanoyl(palmitoyl)-glycerol-3-phosphate O-acyltransferase, encoded by g.2556.peg.4268 or (g.2556.peg.330 and (g.2556.peg.2180 or g.2556.peg.2955)). MetaNetX MNXR80496.
- D-Glucosamine 1-phosphate ⇌ D-Glucosamine 6-phosphate in the cytosol. phosphoglucosamine mutase (EC 5.4.2.10), encoded by 591020.3.3799_3.peg. MetaNetX MNXR4183.
- Glycerol 3-phosphate + Stearoyl-CoA (n-C18:0CoA) → 1-octadecanoyl-sn-glycerol 3-phosphate + CoA in the cytosol. Stearoyl-glycerol-3-phosphate O-acyltransferase, encoded by g.2556.peg.4268 or ((g.2556.peg.2180 or g.2556.peg.2955) and g.2556.peg.330). MetaNetX MNXR92341.
- Glycerol 3-phosphate + Tetradecanoyl-CoA (n-C14:0CoA) ⇌ 1-tetradecanoyl-sn-glycerol 3-phosphate + CoA in the cytosol. Tetradecanoyl-CoA(myristoyl)-glycerol-3-phosphate O-acyltransferase, encoded by g.2556.peg.4268 or ((g.2556.peg.2955 or g.2556.peg.2180) and g.2556.peg.330). MetaNetX MNXR28660.
- dTDP-4-dehydro-6-deoxy-alpha-D-glucose(2-) + L-glutamate → 2-Oxoglutarate + dTDP-4-amino-4,6-dideoxy-D-galactose in the cytosol. dTDP-4-amino-4,6-dideoxy-D-glucose transaminase (EC 2.6.1.59), encoded by g.2556.peg.3917. MetaNetX MNXR76035.
- Acetyl-CoA + dTDP-4-amino-4,6-dideoxy-D-galactose → CoA + dTDP-4-acetamido-4,6-dideoxy-D-galactose + H+ in the cytosol. dTDP-4-amino-4,6-dideoxy-D-glucose acetyltransferase (EC 2.3.1.210), encoded by g.2556.peg.3776. MetaNetX MNXR94268.
- dTDP-4-dehydro-6-deoxy-alpha-D-glucose(2-) → dTDP-4-dehydro-6-deoxy-L-mannose(2-) in the cytosol. DTDP-4-Dehydrorhamnose 3, 5-Epimerase (EC 5.1.3.13), encoded by g.2556.peg.1809. MetaNetX MNXR74752.
- Myristoyllipoteichoic acid (n=24), linked, unsubstituted + 24 UDP-N-acetyl-alpha-D-glucosamine(2-) ⇌ 24 H+ + Myristoyllipoteichoic acid (n=24), linked, N-acetyl-D-glucosamine + 24 UDP in the cytosol. myristoyl-lipoteichoic acid synthesis (n=24), linked, N-acetylglucosamine substituted (EC 2.7.8.-), encoded by g.2556.peg.3861. MetaNetX MNXR67455.
- Palmitoyllipoteichoic acid (n=24), linked, unsubstituted + 24 UDP-N-acetyl-alpha-D-glucosamine(2-) ⇌ 24 H+ + Palmitoyllipoteichoic acid (n=24), linked, N-acetyl-D-glucosamine + 24 UDP in the cytosol. palmitoyl-lipoteichoic acid synthesis (n=24), linked, N-acetylglucosamine substituted (EC 2.7.8.-), encoded by g.2556.peg.3861. MetaNetX MNXR67454.
- Stearoyllipoteichoic acid (n=24), linked, unsubstituted + 24 UDP-N-acetyl-alpha-D-glucosamine(2-) ⇌ 24 H+ + Stearoyllipoteichoic acid (n=24), linked, N-acetyl-D-glucosamine + 24 UDP in the cytosol. stearoyl-lipoteichoic acid synthesis (n=24), linked, N-acetylglucosamine substituted (EC 2.7.8.-), encoded by g.2556.peg.3861. MetaNetX MNXR67456.
- Anteisopentadecanoyllipoteichoic acid (n=24), linked, unsubstituted + 24 UDP-N-acetyl-alpha-D-glucosamine(2-) ⇌ Anteisopentadecanoyllipoteichoic acid (n=24), linked, N-acetyl-D-glucosamine + 24 H+ + 24 UDP in the cytosol. anteisopentadecanoyl-lipoteichoic acid synthesis (n=24), linked, N-acetylglucosamine substituted (EC 2.7.8.-), encoded by g.2556.peg.3861. MetaNetX MNXR67461.
- Anteisoheptadecanoyllipoteichoic acid (n=24), linked, unsubstituted + 24 UDP-N-acetyl-alpha-D-glucosamine(2-) ⇌ Anteisoheptadecanoyllipoteichoic acid (n=24), linked, N-acetyl-D-glucosamine + 24 H+ + 24 UDP in the cytosol. anteisoheptadecanoyl-lipoteichoic acid synthesis (n=24), linked, N-acetylglucosamine substituted (EC 2.7.8.-), encoded by g.2556.peg.3861. MetaNetX MNXR67458.
- Isotetradecanoyllipoteichoic acid (n=24), linked, unsubstituted + 24 UDP-N-acetyl-alpha-D-glucosamine(2-) ⇌ 24 H+ + Isotetradecanoyllipoteichoic acid (n=24), linked, N-acetyl-D-glucosamine + 24 UDP in the cytosol. isotetradecanoyl-lipoteichoic acid synthesis (n=24), linked, N-acetylglucosamine substituted (EC 2.7.8.-), encoded by g.2556.peg.3861. MetaNetX MNXR67459.
- Isopentadecanoyllipoteichoic acid (n=24), linked, unsubstituted + 24 UDP-N-acetyl-alpha-D-glucosamine(2-) ⇌ 24 H+ + Isopentadecanoyllipoteichoic acid (n=24), linked, N-acetyl-D-glucosamine + 24 UDP in the cytosol. isopentadecanoyl-lipoteichoic acid synthesis (n=24), linked, N-acetylglucosamine substituted (EC 2.7.8.-), encoded by g.2556.peg.3861. MetaNetX MNXR67460.
- Isohexadecanoyllipoteichoic acid (n=24), linked, unsubstituted + 24 UDP-N-acetyl-alpha-D-glucosamine(2-) ⇌ 24 H+ + Isohexadecanoyllipoteichoic acid (n=24), linked, N-acetyl-D-glucosamine + 24 UDP in the cytosol. isohexadecanoyl-lipoteichoic acid synthesis (n=24), linked, N-acetylglucosamine substituted (EC 2.7.8.-), encoded by g.2556.peg.3861. MetaNetX MNXR67462.
- Isoheptadecanoyllipoteichoic acid (n=24), linked, unsubstituted + 24 UDP-N-acetyl-alpha-D-glucosamine(2-) ⇌ 24 H+ + Isoheptadecanoyllipoteichoic acid (n=24), linked, N-acetyl-D-glucosamine + 24 UDP in the cytosol. isoheptadecanoyl-lipoteichoic acid synthesis (n=24), linked, N-acetylglucosamine substituted (EC 2.7.8.-), encoded by g.2556.peg.3861. MetaNetX MNXR67457.
- H+ + NADPH + UDP-N-acetyl-3-O-(1-carboxyvinyl)-D-glucosamine → NADP+ + UDP-N-acetylmuramate in the cytosol. UDP-N-acetylenolpyruvoylglucosamine reductase (EC 1.1.1.158), encoded by g.2556.peg.4904. MetaNetX MNXR55988.
- L-alanine + ATP + UDP-N-acetylmuramate → ADP + H+ + phosphate + UDP-N-acetylmuramoyl-L-alanine in the cytosol. UDP-N-acetylmuramoyl-L-alanine synthetase (EC 6.3.2.8), encoded by g.2556.peg.424. MetaNetX MNXR55986.
- ATP + D-Glutamate + UDP-N-acetylmuramoyl-L-alanine → ADP + H+ + phosphate + UDP-N-acetylmuramoyl-L-alanyl-D-glutamate in the cytosol. UDP-N-acetylmuramoyl-L-alanyl-D-glutamate synthetase (EC 6.3.2.9), encoded by g.2556.peg.5415. MetaNetX MNXR5205.
- meso-2,6-Diaminoheptanedioate + ATP + UDP-N-acetylmuramoyl-L-alanyl-D-glutamate → ADP + H+ + phosphate + UDP-N-acetylmuramoyl-L-alanyl-D-gamma-glutamyl-meso-2,6-diaminopimelate in the cytosol. UDP-N-acetylmuramoyl-L-alanyl-D-glutamyl-meso-2,6-diaminopimelate synthetase (EC 6.3.2.13), encoded by g.2556.peg.5227. MetaNetX MNXR5186.
- D-Alanyl-D-alanine + ATP + UDP-N-acetylmuramoyl-L-alanyl-D-gamma-glutamyl-meso-2,6-diaminopimelate → ADP + H+ + phosphate + UDP-N-acetylmuramoyl-L-alanyl-D-glutamyl-meso-2,6-diaminopimeloyl-D-alanyl-D-alanine in the cytosol. UDP-N-acetylmuramoyl-L-alanyl-D-glutamyl-meso-2,6-diaminopimeloyl-D-alanyl-D-alanine synthetase (EC 6.3.2.15), no gene assigned. MetaNetX MNXR5251.
- Undecaprenyl phosphate + UDP-N-acetylmuramoyl-L-alanyl-D-glutamyl-meso-2,6-diaminopimeloyl-D-alanyl-D-alanine → Undecaprenyl-diphospho-N-acetylmuramoyl-L-alanyl-D-glutamyl-meso-2,6-diaminopimeloyl-D-alanyl-D-alanine + UMP in the cytosol. phospho-N-acetylmuramoyl-pentapeptide-transferase (meso-2,6-diaminopimelate) (EC 2.7.8.13), encoded by g.2556.peg.5341. MetaNetX MNXR4101.
- UDP-N-acetyl-alpha-D-glucosamine(2-) + Undecaprenyl-diphospho-N-acetylmuramoyl-L-alanyl-D-glutamyl-meso-2,6-diaminopimeloyl-D-alanyl-D-alanine → H+ + Undecaprenyl-diphospho-N-acetylmuramoyl-(N-acetylglucosamine)-L-ala-D-glu-meso-2,6-diaminopimeloyl-D-ala-D-ala + UDP in the cytosol. UDP-N-acetylglucosamine-N-acetylmuramyl-(pentapeptide)pyrophosphoryl-undecaprenol N-acetylglucosamine transferase (EC 2.4.1.227), encoded by g.2556.peg.997. MetaNetX MNXR55985.
- ATP + Ammonium + Undecaprenyl-diphospho-N-acetylmuramoyl-(N-acetylglucosamine)-L-ala-D-glu-meso-2,6-diaminopimeloyl-D-ala-D-ala → ADP + H+ + phosphate + Undecaprenyl-diphospho-N-acetylmuramoyl-(N-acetylglucosamine)-L-alanyl-D-glutaminyl-meso-2,6-diaminopimeloyl-D-alanyl-D-alanine in the cytosol. glutamine synthetase (uaagmda) (EC 6.3.1.2), encoded by g.2556.peg.3024. MetaNetX MNXR83021.
- Peptidoglycan polymer (n-1 subunits) + H+ + Undecaprenyl-diphospho-N-acetylmuramoyl-(N-acetylglucosamine)-L-ala-D-glu-meso-2,6-diaminopimeloyl-D-ala-D-ala → Peptidoglycan polymer (n subunits) + CO2 + Undecaprenyl diphosphate in the cytosol. Peptidoglycan subunit synthesis, encoded by g.2556.peg.3534 or g.2556.peg.297. MetaNetX MNXR67415.
- H2O + Undecaprenyl diphosphate → H+ + phosphate + Undecaprenyl phosphate in the cytosol. undecaprenyl-diphosphatase (EC 3.6.1.27), encoded by g.2556.peg.2318. MetaNetX MNXR55989.
- UDP-N-acetyl-alpha-D-glucosamine(2-) + Undecaprenyl phosphate → UMP + Undecaprenyl diphospho N-acetyl-glucosamine in the cytosol. UDP-N-acetylglucosamine:undecaprenylphosphate N-acetylglucosamine -1-phosphate transferase (EC 2.7.8.33), encoded by g.2556.peg.3861. MetaNetX MNXR81467.
- UDP-N-acetylmuramoyl-L-alanyl-gamma-D-glutamyl-L-lysyl-D-alanyl-D-alanine + Undecaprenyl phosphate → Undecaprenyl-diphospho-N-acetylmuramoyl-L-alanyl-gamma-D-glutamyl-L-lysyl-D-alanyl-D-alanine + UMP in the cytosol. phospho-N-acetylmuramoyl-pentapeptide-transferase (gamma-glutamate) (EC 2.7.8.13), encoded by g.2556.peg.5341. MetaNetX MNXR55822.
- Undecaprenyl-diphospho-N-acetylmuramoyl-L-alanyl-gamma-D-glutamyl-L-lysyl-D-alanyl-D-alanine + UDP-N-acetyl-alpha-D-glucosamine(2-) → H+ + Undecaprenyl-diphospho-N-acetylmuramoyl-(N-acetylglucosamine)-L-alanyl-gamma-D-glutamyl-L-lysyl-D-alanyl-D-alanine + UDP in the cytosol. UDP-N-acetylglucosamine-N-acetylmuramyl-(pentapeptide)pyrophosphoryl-undecaprenol N-acetylglucosamine transferase (EC 2.4.1.227), encoded by g.2556.peg.997. MetaNetX MNXR55984.
- ATP + Ammonium + Undecaprenyl-diphospho-N-acetylmuramoyl-(N-acetylglucosamine)-L-alanyl-gamma-D-glutamyl-L-lysyl-D-alanyl-D-alanine → ADP + H+ + phosphate + Undecaprenyl-diphospho-N-acetylmuramoyl-(N-acetylglucosamine)-L-alanyl-D-isoglutaminyl-L-lysyl-D-alanyl-D-alanine in the cytosol. glutamine synthetase (uaaGgla) (EC 6.3.1.2), encoded by g.2556.peg.3024. MetaNetX MNXR83020.
- Farnesyl diphosphate + 8 Isopentenyl diphosphate → 8 Diphosphate + Undecaprenyl diphosphate in the cytosol. Undecaprenyl diphosphate synthase (EC 2.5.1.31), encoded by g.2556.peg.651. MetaNetX MNXR55990.
- 2-Octaprenyl-6-methoxy-1,4-benzoquinone + S-Adenosyl-L-methionine → 2-Octaprenyl-3-methyl-6-methoxy-1,4-benzoquinone + S-Adenosyl-L-homocysteine + H+ in the cytosol. URFGTT (EC 2.1.1.-), encoded by 591020.3.4569_13.peg. MetaNetX MNXR56039.